NAD metabolism in Salmonella enterica subsp enterica serovar Montevideo str CT 02035320
Subsystem of AGORA2 Salmonella enterica subsp enterica serovar Montevideo str CT 02035320, a genome-scale metabolic model of Salmonella enterica subsp enterica serovar Montevideo str CT 02035320, version 2.01. It holds 18 reactions and 19 genes.

1. L-aspartate oxidase (ASPO1), EC 1.4.3.16
   L-aspartate + H2O + O2 → Hydrogen peroxide + Ammonium + Oxaloacetate  (cytosol)
   Genes: QX46_RS07305

2. L-aspartate oxidase (ASPO5), EC 1.4.3.16
   L-aspartate + Fumarate → H+ + Iminoaspartate + Succinate  (cytosol)

3. quinolinate synthase (QULNS), EC 4.1.99.-
   Dihydroxyacetone phosphate + Iminoaspartate → 2 H2O + phosphate + quinolinate(2-)  (cytosol)
   Genes: 984242.3.2654.peg

4. Nicotinate-Nucleotide Diphosphorylase (Carboxylating) (NNDPR), EC 2.4.2.19
   2 H+ + 5-Phospho-alpha-D-ribose 1-diphosphate + quinolinate(2-) → CO2 + Nicotinate D-ribonucleotide + Diphosphate  (cytosol)
   Genes: 984242.3.4116.peg

5. Nicotinate-Nucleotide Adenylyltransferase (NNATr), EC 2.7.7.1, 2.7.7.18
   ATP + H+ + Nicotinate D-ribonucleotide → Deamino-NAD+ + Diphosphate  (cytosol)
   Genes: 984242.3.902.peg

6. NAD synthase (nh3) (NADS1), EC 6.3.1.5, 6.3.5.1
   ATP + Deamino-NAD+ + Ammonium → AMP + H+ + NAD+ + Diphosphate  (cytosol)
   Genes: 984242.3.1848.peg

7. Nicotinate-nucleotide dimethylbenzimidazole phosphoribosyltransferase (NNDMBRT), EC 2.4.2.21
   5,6-Dimethylbenzimidazole + Nicotinate D-ribonucleotide → N1-(5-Phospho-alpha-D-ribosyl)-5,6-dimethylbenzimidazole + H+ + Nicotinate  (cytosol)
   Genes: QX46_RS00340

8. NAPRTase (NAPRT), EC 2.4.2.11
   H+ + Nicotinate + 5-Phospho-alpha-D-ribose 1-diphosphate → Nicotinate D-ribonucleotide + Diphosphate  (cytosol)
   Genes: QX46_RS13955

9. Nicotinate D-Ribonucleotide Phosphohydrolase (NT5C), EC 3.1.3.-, 3.1.3.5
   H2O + Nicotinate D-ribonucleotide → Nicotinate D-ribonucleoside + phosphate  (cytosol)
   Genes: QX46_RS03715 or QX46_RS19590 or QX46_RS11385

10. nucleotide phosphatase (NP1_r), EC 2.4.2.1
   H+ + Nicotinate + alpha-D-Ribose 1-phosphate ⇌ Nicotinate D-ribonucleoside + phosphate  (cytosol)
   Genes: QX46_RS19295

11. L-aspartate oxidase (ASPO6), EC 1.4.3.16
   L-aspartate + O2 → Hydrogen peroxide + H+ + Iminoaspartate  (cytosol)
   Genes: 984242.3.1504.peg

12. NAD Kinase (NADK), EC 2.7.1.23
   ATP + NAD+ → ADP + H+ + NADP+  (cytosol)
   Genes: QX46_RS16495

13. NAD kinase (dTTP) (NADK2), EC 2.7.1.23
   dTTP + NAD+ → dTDP + H+ + NADP+  (cytosol)
   Genes: QX46_RS16495

14. nicotinamide-nucleotide adenylyltransferase (NMNAT), EC 2.7.7.1, 2.7.7.18
   ATP + H+ + NMN → NAD+ + Diphosphate  (cytosol)
   Genes: QX46_RS19325

15. NMN phosphatase (NMNPH), EC 3.1.3.2
   ADP + H+ + NMN → ATP + N-Ribosylnicotinamide  (cytosol)
   Genes: QX46_RS19325

16. Purine-Nucleoside Phosphorylase (PNP), EC 2.4.2.-, 2.4.2.1
   phosphate + N-Ribosylnicotinamide ⇌ H+ + Nicotinamide + alpha-D-Ribose 1-phosphate  (cytosol)
   Genes: QX46_RS19295 or QX46_RS11835

17. nicotinamidase (NNAM), EC 3.5.1.19
   H2O + Nicotinamide → Nicotinate + Ammonium  (cytosol)
   Genes: QX46_RS09090

18. NAD(P) transhydrogenase (B-specific) (THD1), EC 1.6.1.1
   NAD+ + NADPH ⇌ NADH + NADP+  (cytosol)
   Genes: QX46_RS11450 or QX46_RS07895 or QX46_RS07890